EMBL GEMs Variovorax paradoxus 110B: Aromatic Acid Breakdown
Organism: Variovorax paradoxus 110B
3 reactions and 3 genes.
The model file names no subsystems; reactions are grouped by the subsystem or pathway that their identifiers have in BiGG, VMH, KEGG or MetaCyc, so a group may be only a fragment of its pathway.

1. HPA permease
   H+ [periplasm] + 3 Hydroxyphenylacetic acid [periplasm] -> H+ [cytosol] + 3 Hydroxyphenylacetic acid [cytosol]
   Genes: FHY06_RS19720 [WP_019653869_1] or FHY06_RS16310 [WP_019655526_1]

2. HPA monooxygenase, EC 1.14.14.9
   H+ + Nicotinamide adenine dinucleotide - reduced + O2 + 3 Hydroxyphenylacetic acid -> H2O + Nicotinamide adenine dinucleotide + 3-4-Dihydroxyphenylacetate  (cytosol)

3. Phenylacetic acid transport via outer membrane porin
   Phenylacetic acid [extracellular space] <-> Phenylacetic acid [periplasm]
   Genes: WP_019653041.1